# Propanoate metabolism - Halomonas sp. DN3
KEGG pathway hadn00640
Organism: Halomonas sp. DN3 (Prokaryotes > Bacteria > other Gammaproteobacteria > Halomonas)
Genes are placed on KEGG's reference pathway by orthology. The organism may not use every step.
Only part of this genome's gene assignments is listed here.
Class: Metabolism > Carbohydrate metabolism

## Methylcitrate cycle (module M00982, complete in this genome)
1. Oxaloacetate + Propanoyl-CoA <=> 2-Methylcitrate. 2-Methylcitrate + CoA <=> Propanoyl-CoA + Oxaloacetate + H2O (R00931, EC 2.3.3.5). Catalysed by 2-methylcitrate synthase: prpC (NKF27_14495).
2. 2-Methylcitrate => 2-Methyl-trans-aconitate. 2-Methylcitrate <=> 2-Methyl-trans-aconitate + H2O (R11263, EC 4.2.1.117). Catalysed by 2-methylcitrate dehydratase (2-methyl-trans-aconitate forming): acnD (NKF27_14490).
3. 2-Methyl-trans-aconitate <=> (Z)-But-2-ene-1,2,3-tricarboxylate (R11264, EC 5.3.3.-). Catalysed by 2-methylaconitate isomerase: prpF (NKF27_14485).
4. (Z)-But-2-ene-1,2,3-tricarboxylate <=> (2S,3R)-3-Hydroxybutane-1,2,3-tricarboxylate. (2S,3R)-3-Hydroxybutane-1,2,3-tricarboxylate <=> (Z)-But-2-ene-1,2,3-tricarboxylate + H2O (R04425, EC 4.2.1.99). Catalysed by aconitate hydratase 2 / 2-methylisocitrate dehydratase: acnB (NKF27_09175); aconitate hydratase A / 2-methylisocitrate dehydratase: acnA (NKF27_17285).
5. (2S,3R)-3-Hydroxybutane-1,2,3-tricarboxylate <=> Succinate. (2S,3R)-3-Hydroxybutane-1,2,3-tricarboxylate <=> Pyruvate + Succinate (R00409, EC 4.1.3.30). Catalysed by methylisocitrate lyase: prpB (NKF27_14500).
6. Succinate => Fumarate. Quinone + Succinate <=> Hydroquinone + Fumarate (R02164, EC 1.3.5.1). Catalysed by succinate dehydrogenase flavoprotein subunit: sdhA (NKF27_14280); succinate dehydrogenase iron-sulfur subunit: NKF27_14275; succinate dehydrogenase cytochrome b subunit: sdhC (NKF27_14290); succinate dehydrogenase membrane anchor subunit: sdhD (NKF27_14285).
7. Fumarate => (S)-Malate. (S)-Malate <=> Fumarate + H2O (R01082, EC 4.2.1.2). Catalysed by fumarate hydratase, class I: NKF27_09830.
8. (S)-Malate => Oxaloacetate. Reaction R00342 or R00361.

## Further reactions
  Propenoyl-CoA <=> 3-Hydroxypropionyl-CoA. 3-Hydroxypropionyl-CoA <=> Propenoyl-CoA + H2O (R03045, EC 4.2.1.17). Catalysed by 3-hydroxyacyl-CoA dehydrogenase / enoyl-CoA hydratase / 3-hydroxybutyryl-CoA epimerase / enoyl-CoA isomerase: fadB (NKF27_14375).
  3-Oxopropanoate => Acetyl-CoA. 3-Oxopropanoate + CoA + NAD+ <=> Acetyl-CoA + CO2 + NADH + H+ (R00705, EC 1.2.1.18, 1.2.1.27). Catalysed by malonate-semialdehyde dehydrogenase (acetylating) / methylmalonate-semialdehyde dehydrogenase: NKF27_13775, NKF27_16250, NKF27_19465.
  3-Oxopropanoate => Acetyl-CoA. 3-Oxopropanoate + CoA + NADP+ <=> Acetyl-CoA + CO2 + NADPH + H+ (R00706, EC 1.2.1.18). Catalysed by malonate-semialdehyde dehydrogenase (acetylating) / methylmalonate-semialdehyde dehydrogenase: NKF27_13775, NKF27_16250, NKF27_19465.
  Propanoyl-CoA <=> Propionyladenylate. Propionyladenylate + CoA <=> AMP + Propanoyl-CoA (R00926, EC 6.2.1.1). Catalysed by acetyl-CoA synthetase: NKF27_07520.
  Propionyladenylate <=> Propanoate. ATP + Propanoate <=> Diphosphate + Propionyladenylate (R01354, EC 6.2.1.1). Catalysed by acetyl-CoA synthetase: NKF27_07520.
  Propanoyl phosphate <=> Propanoyl-CoA. Propanoyl-CoA + Orthophosphate <=> Propanoyl phosphate + CoA (R00921, EC 2.3.1.8). Catalysed by phosphate acetyltransferase: pta (NKF27_05760); phosphate acetyltransferase: pta (NKF27_05890).
  2-Oxobutanoate <=> Propanoyl-CoA. 2-Oxobutanoate + CoA <=> Propanoyl-CoA + Formate (R06987, EC 2.3.1.54). Catalysed by formate C-acetyltransferase: pflB (NKF27_14595).
  Thiamin diphosphate + 2-Oxobutanoate => 2-(alpha-Hydroxypropyl)thiamine diphosphate. 2-Oxobutanoate + Thiamin diphosphate <=> 2-(alpha-Hydroxypropyl)thiamine diphosphate + CO2 (R10996, EC 1.2.4.4). Catalysed by 2-oxoisovalerate dehydrogenase E1 component subunit beta: NKF27_10565.
  2-(alpha-Hydroxypropyl)thiamine diphosphate + Enzyme N6-(lipoyl)lysine <=> Enzyme N6-(S-propyldihydrolipoyl)lysine + Thiamin diphosphate (R10997, EC 1.2.4.4). Catalysed by 2-oxoisovalerate dehydrogenase E1 component subunit beta: NKF27_10565.
  Acetyl-CoA => Malonyl-CoA. ATP + Acetyl-CoA + HCO3- <=> ADP + Orthophosphate + Malonyl-CoA (R00742, EC 6.4.1.2). Catalysed by acetyl-CoA carboxylase carboxyl transferase subunit beta: accD (NKF27_12090); acetyl-CoA carboxylase biotin carboxyl carrier protein: accB (NKF27_12560).
  (S)-Methylmalonate semialdehyde => Propanoyl-CoA. (S)-Methylmalonate semialdehyde + CoA + NAD+ <=> Propanoyl-CoA + CO2 + NADH + H+ (R00935, EC 1.2.1.27). Catalysed by malonate-semialdehyde dehydrogenase (acetylating) / methylmalonate-semialdehyde dehydrogenase: NKF27_13775, NKF27_16250, NKF27_19465.
  Succinate <=> Succinyl-CoA. ATP + Succinate + CoA <=> ADP + Orthophosphate + Succinyl-CoA (R00405, EC 6.2.1.5). Catalysed by succinyl-CoA synthetase alpha subunit: sucD (NKF27_14250); succinyl-CoA synthetase beta subunit: sucC (NKF27_14255).
  Glycerone phosphate => Methylglyoxal. Glycerone phosphate <=> Methylglyoxal + Orthophosphate (R01016, EC 4.2.3.3). Catalysed by methylglyoxal synthase: NKF27_00795.

## Modules complete in this genome
  Methylcitrate cycle (M00982)
